Tyrosine metabolism in Salmonella enterica subsp enterica serovar Heidelberg str B182
Subsystem of AGORA2 Salmonella enterica subsp enterica serovar Heidelberg str B182, a genome-scale metabolic model of Salmonella enterica subsp enterica serovar Heidelberg str B182, version 2.01. It holds 23 reactions and 33 genes.

1. 3, 4-Dihydroxyphenylethyleneglycol:NAD+ Oxidoreductase (34DHOXPEGOX), EC 1.1.1.1
   3,4-Dihydroxymandelaldehyde + H+ + NADH <-> 3,4-Dihydroxyphenylethyleneglycol + NAD+  (cytosol)
   Genes: SU5_RS11665 or WP_000864920.1 or SU5_RS02925 or WP_000152574.1 or SU5_RS12585

2. 3-Hydroxyphenylacetate,NADH:oxygen oxidoreductase (3-hydroxylating) (3HPHACOX), EC 1.14.13.3
   3-Hydroxyphenylacetate + H+ + NADH + O2 -> (3,4-dihydroxyphenyl)acetate + H2O + NAD+  (cytosol)
   Genes: SU5_RS09260

3. 3,4-dihydroxyphenylacetate 2,3-dioxygenase (DHPDO), EC 1.13.11.15
   (3,4-dihydroxyphenyl)acetate + O2 -> 5-Carboxymethyl-2-hydroxymuconate semialdehyde + H+  (cytosol)
   Genes: (WP_000516978.1 or SU5_RS09280) or (SU5_RS09280 or WP_000516978.1)

4. 4 carboxy 2 hydroxymuconate 6 semialdehyde dehydrogenase (4C2HM6SADH), EC 1.1.1.312
   5-Carboxymethyl-2-hydroxymuconate semialdehyde + H2O + NAD+ -> 5-Carboxymethyl-2-hydroxymuconate + 2 H+ + NADH  (cytosol)
   Genes: WP_000723524.1 or SU5_RS09275

5. 5 carboxymethyl 2 hydroxymuconate delta isomerase (5CM2HMUDI), EC 5.3.3.10
   5-Carboxymethyl-2-hydroxymuconate <-> 5-Carboxy-2-oxohept-3-enedioate  (cytosol)
   Genes: SU5_RS09285

6. 5 carboxy 2 oxohept 3 enedioate decarboxylation (5C2O3EDDC), EC 4.1.1.68
   5-Carboxy-2-oxohept-3-enedioate + H+ -> 2-Hydroxyhepta-2-4-dienedioate + CO2  (cytosol)
   Genes: SU5_RS09270

7. 2-hydroxyhepta-2,4-diene-1,7-dioate isomerase (HHDDI), EC 4.1.1.68
   2-Hydroxyhepta-2-4-dienedioate <-> 2-Oxohept-3-ene-1,7-dioate  (cytosol)
   Genes: WP_000679220.1 or SU5_RS09270

8. 2-oxo-hept-3-ene-1,7-dioate hydratase (OHEDH), EC 4.2.1.-
   2-Oxohept-3-ene-1,7-dioate + H2O -> 2,4-Dihydroxyhept-2-enedioate  (cytosol)
   Genes: WP_000884795.1 or SU5_RS09290

9. 2,4-dihydroxyhept-2-ene-1,7-dioic acid aldolase (DHEDAA), EC 4.1.2.52
   2,4-Dihydroxyhept-2-enedioate -> Pyruvate + Succinic semialdehyde  (cytosol)
   Genes: SU5_RS09295

10. 4- (2-Aminoethyl)-1, 2-Benzenediol:Oxygen Oxidoreductase (Deaminating) (Flavin-Containing) (42A12BOOX), EC 1.4.3.21, 1.4.3.4, 1.4.9.2, 1.4.99.4
   Dopamine + H2O + O2 -> 3,4-Dihydroxyphenylacetaldehyde + Hydrogen peroxide + Ammonium  (cytosol)
   Genes: WP_001094307.1

11. Gentisate:oxygen 1,2-oxidoreductase (decyclizing) (GNSTOR)
   2,5-dihydroxybenzoate + O2 <-> H+ + Maleylpyruvate  (cytosol)
   Genes: WP_001289857.1 or SU5_RS14745

12. 3-Maleylpyruvate cis-trans-isomerase (MPTI)
   Maleylpyruvate <-> 3-Fumarylpyruvate  (cytosol)
   Genes: WP_000861341.1 or WP_000969434.1

13. Arogenate dehydrogenase (NAD+) (L_AROND), EC 1.3.1.43
   L-Arogenate + NAD+ <-> CO2 + NADH + L-tyrosine  (cytosol)
   Genes: 1160717.4.3440_10_23.peg

14. 2-iminoacetate synthase (2IMZS)
   S-Adenosyl-L-methionine + NADPH + L-tyrosine <-> 5-Deoxyadenosine + H+ + Iminoglycine + L-methionine + NADP+ + p-Cresol  (cytosol)
   Genes: 1160717.4.255.peg

15. Tyrosine Transaminase (TYRTA), EC 2.6.1.1, 2.6.1.5, 2.6.1.57, 2.6.1.9
   2-Oxoglutarate + L-tyrosine <-> 3-(4-hydroxyphenyl)pyruvate + L-glutamate  (cytosol)
   Genes: 1160717.4.1748_21.peg or 1160717.4.2330_21.peg or 1160717.4.2871_20.peg or 1160717.4.350_16.peg or 1160717.4.3540_21.peg

16. 4-Hydroxyphenylpyruvate:oxygen oxidoreductase (decarboxylating) (34HPPORdc)
   2 3-(4-hydroxyphenyl)pyruvate + O2 -> 2 4-hydroxyphenylacetate + 2 CO2  (cytosol)
   Genes: WP_000815309.1

17. 4-hydroxyphenylacetate,nadh[c]:oxygen oxidoreductase (3-hydroxylating) (4HP34DHPD), EC 1.14.13.3
   4-hydroxyphenylacetate + H+ + NADH + O2 -> (3,4-dihydroxyphenyl)acetate + H2O + NAD+  (cytosol)
   Genes: SU5_RS09260

18. Methylamine Oxidase (MAOX), EC 1.4.3.6
   H2O + methylammonium + O2 -> formaldehyde + Hydrogen peroxide + Ammonium  (cytosol)
   Genes: WP_001094307.1

19. prephenate dehydrogenase (PPND), EC 1.3.1.12
   NAD+ + Prephenate -> 3-(4-hydroxyphenyl)pyruvate + CO2 + NADH  (cytosol)
   Genes: 1160717.4.3440_10_23.peg

20. PrephenateNADP+ oxidoreductase(decarboxylating) (PPND2), EC 1.3.1.13
   NADP+ + Prephenate -> 3-(4-hydroxyphenyl)pyruvate + CO2 + NADPH  (cytosol)
   Genes: SU5_RS17020

21. ATP:[protein]-L-tyrosine O-phosphotransferase (receptor-type) (PTPT)
   ATP + H+ + Protein tyrosine <-> Protein Tyrosine Phosphate + ADP  (cytosol)
   Genes: WP_001145342.1 or WP_047333948.1

22. Catechol O-Methyltransferase (RE2124C), EC 2.1.1.6
   S-Adenosyl-L-methionine + Tyramine -> N-methyltyraminium + S-Adenosyl-L-homocysteine + H+  (cytosol)
   Genes: SU5_RS14010

23. Tyramine:Oxygen Oxidoreductase (Deaminating) (Flavin-Containing) (Cytosol) (TYROXDAc), EC 1.4.3.21, 1.4.3.4, 1.4.9.2, 1.4.99.4
   H2O + O2 + Tyramine -> (4-hydroxyphenyl)acetaldehyde + Hydrogen peroxide + Ammonium  (cytosol)
   Genes: WP_001094307.1